One subsystem of AGORA2 Staphylococcus aureus A5937, a genome-scale metabolic model of Staphylococcus aureus A5937, version 2.01: 5 reactions and 3 genes.

1. beta-fructofuranosidase, EC 3.2.1.26
   H2O + Sucrose 6-phosphate → D-Fructose + D-Glucose 6-phosphate  (cytosol)

2. Alpha-Glucosidase, EC 3.2.1.20
   H2O + Maltose → 2 D-glucose  (cytosol)
   Genes: SAFG_RS11395

3. maltose-6-phosphate hydrolase, EC 3.2.1.122
   H2O + Maltose 6-phosphate → D-Glucose 6-phosphate + D-glucose  (cytosol)

4. maltose O-acetyltransferase, EC 2.3.1.79
   Acetyl-CoA + Maltose ⇌ Acetyl-maltose + CoA  (cytosol)
   Genes: SAFG_RS08470

5. trehalose-6-phosphate hydrolase, EC 3.2.1.93
   H2O + alpha,alpha-Trehalose 6-phosphate → D-Glucose 6-phosphate + D-glucose  (cytosol)
   Genes: SAFG_RS19815

Genes: SAFG_RS11395, SAFG_RS08470, SAFG_RS19815

Subsystem: Starch and sucrose metabolism